One subsystem of AGORA2 Escherichia coli DEC5B, a genome-scale metabolic model of Escherichia coli DEC5B, version 2.01: 5 reactions and 3 genes.

1. GD1b synthase
   CMP-N-acetyl-beta-neuraminate(2-) + ganglioside GM1 ⇌ CMP + GD1b + H+  (cytosol)
   Genes: ECDEC5B_RS21775 or WP_000347215.1

2. GD2 synthase
   N-Acetyl-D-galactosaminyl-1,4-beta-N-acetylneuraminyl-2,3-alpha-D- galactosyl-1,4-beta-D-glucosylceramide + CMP-N-acetyl-beta-neuraminate(2-) ⇌ CMP + GD2 + H+  (cytosol)
   Genes: WP_000347215.1 or ECDEC5B_RS21775

3. GQ1 synthase
   CMP-N-acetyl-beta-neuraminate(2-) + GT1a ⇌ CMP + GQ1 + H+  (cytosol)
   Genes: WP_000347215.1 or ECDEC5B_RS21775

4. GT1b synthase
   CMP-N-acetyl-beta-neuraminate(2-) + N-acetylneuraminosyl-D-galactosyl-N-acetyl-D-galactosaminyl-(N-acetylneuraminosyl)-D-galactosyl-D-glucosylceramide dianion ⇌ CMP + GT1b + H+  (cytosol)
   Genes: WP_000347215.1 or ECDEC5B_RS21775

5. Sialidase, Cytosol (Neu2)
   GT1b + H2O → N-acetylneuraminate + GD1b  (cytosol)
   Genes: WP_000871482.1

Subsystem: O-glycan degradation